CP050291 (sDiegoMart/coralme): Inorganic Ion Transport and Metabolism
Organism: an organism or community that the file does not name
45 reactions and 51 genes.
The model file names no subsystems; reactions are grouped by the subsystem or pathway that their identifiers have in BiGG, VMH, KEGG or MetaCyc, so a group may be only a fragment of its pathway.

reaction | equation | compartment | EC | gene rule | PMID
Cuprous Oxidase (Cu+1) | 4 H+ + O2 + 4 Cu+ => 2 H2O + 4 Cu2+ | periplasm | 1.16.3.- | G_PA14_37790 and G_PA14_37790 | -
Copper transport in via permease (no H+) | Cu2+ [periplasm] => Cu2+ [cytosol] | several | - | - | -
Copper (Cu+2) ABC transporter (periplasm) | ATP [cytosol] + H2O [cytosol] + Cu2+ [cytosol] => ADP [cytosol] + Phosphate [cytosol] + H+ [cytosol] + Cu2+ [periplasm] | several | 3.6.3.-, 3.6.3.4, 3.6.3.54 | G_PA14_13170 | -
FMNH2-dependent monooxygenase | O2 + Reduced FMN + Isethionic acid => H2O + H+ + Sulfite + FMN + Glycolaldehyde | cytosol | 1.14.14.5 | G_PA14_19560 | -
FMNH2-dependent monooxygenase (methanesulfonate) | O2 + Reduced FMN + Methanesulfonate => H2O + H+ + Formaldehyde + Sulfite + FMN | cytosol | 1.14.14.34, 1.14.14.5 | G_PA14_19560 or G_PA14_19560 | -
FMNH2-dependent monooxygenase (ethanesulfonate) | O2 + Reduced FMN + Ethanesulfonate => H2O + H+ + Sulfite + Acetaldehyde + FMN | cytosol | 1.14.14.5 | G_PA14_19560 or G_PA14_19560 | -
FMNH2-dependent monooxygenase (butanesulfonate) | O2 + Reduced FMN + Butanesulfonate => H2O + H+ + Sulfite + FMN + Butanal | cytosol | 1.14.14.5 | G_PA14_19560 or G_PA14_19560 | -
FMNH2-dependent monooxygenase (sulfoacetate) | O2 + Reduced FMN + Sulfoacetate => H2O + H+ + Sulfite + FMN + Glyoxylate | cytosol | 1.14.14.5 | G_PA14_19560 or G_PA14_19560 | -
Release of Fe(III) from ferric 2,3-dihydroxybenzoylserine | Ferric 2,3-dihydroxybenzoylserine => Fe3+ + 2,3-dihydroxybenzoylserine | cytosol | - | - | -
Enterochelin transport (secretion periplasm) | H+ [periplasm] + Enterochelin [periplasm] => H+ [cytosol] + Enterochelin [extracellular space] | several | - | G_PA14_65750 | -
Enterobactin Fe(III) binding (spontaneous) | Fe3+ + Enterochelin => Fe-enterobactin | extracellular space | - | G_PA_s0001 | -
Mercury (Hg+2) transport out via proton antiport (periplasm) | H+ [periplasm] + Hg2+ [cytosol] => H+ [cytosol] + Hg2+ [periplasm] | several | - | G_PA14_12610 | -
Magnesium (+2) transport in via diffusion | Magnesium [periplasm] => Magnesium [cytosol] | several | - | G_PA14_52460 or G_PA14_12300 | -
Molybdate transport via ABC system (periplasm) | ATP [cytosol] + H2O [cytosol] + Molybdate [periplasm] => ADP [cytosol] + Phosphate [cytosol] + H+ [cytosol] + Molybdate [cytosol] | several | 3.6.3.29 | G_PA14_40390 and G_PA14_40410 and G_PA14_40420 | -
Sodium proton antiporter (H:NA is 1.5) (periplasm) | 3 H+ [periplasm] + 2 Sodium [cytosol] => 3 H+ [cytosol] + 2 Sodium [periplasm] | several | - | G_PA14_41000 | -
Sodium transport out via proton antiport (cytoplasm to periplasm) | H+ [periplasm] + Sodium [cytosol] => H+ [cytosol] + Sodium [periplasm] | several | - | G_PA14_13620 or G_PA14_16030 or G_PA14_17010 | -
Ammonia reversible transport (periplasm) | Ammonium [periplasm] <=> Ammonium [cytosol] | several | - | G_PA14_69795 | -
NO transport (diffusion) | Nitric oxide [periplasm] <=> Nitric oxide [cytosol] | several | - | - | -
O2 transport via diffusion (periplasm) | O2 [periplasm] <=> O2 [cytosol] | several | - | G_PA_s0001 | -
Phosphate reversible transport via symport (periplasm) | H+ [periplasm] + Phosphate [periplasm] <=> Phosphate [cytosol] + H+ [cytosol] | several | - | G_PA14_55770 or G_PA14_05870 | -
Phosphate transport via ABC system (uptake, periplasm) | ATP [cytosol] + H2O [cytosol] + Phosphate [periplasm] => ADP [cytosol] + 2 Phosphate [cytosol] + H+ [cytosol] | several | 3.6.3.27 | G_PA14_70830 and G_PA14_70810 and G_PA14_70850 and G_PA14_70860 | -
Salmochelin S4 Fe III reduction Fe III unloading | Reduced riboflavin + 2 Salmochelin-S4-Fe-III => 2 H+ + Riboflavin + 2 Fe2+ + 2 Salmochelin-S4 | cytosol | - | - | -
Iron (Fe+2) transport out via proton antiport (periplasm) | H+ [periplasm] + Fe2+ [cytosol] => H+ [cytosol] + Fe2+ [periplasm] | several | - | G_PA14_12610 | -
Iron (+2) transport in via permease (no H+) | Fe2+ [periplasm] => Fe2+ [cytosol] | several | - | G_PA14_69300 | -
Ferroxidase | 4 H+ + O2 + 4 Fe2+ => 2 H2O + 4 Fe3+ | periplasm | 1.16.3.1 | G_PA14_18670 | -
Iron (III) transport via ABC system (periplasm to cytoplasm) | ATP [cytosol] + H2O [cytosol] + Fe3+ [periplasm] => ADP [cytosol] + Phosphate [cytosol] + H+ [cytosol] + Fe3+ [cytosol] | several | 3.6.3.30 | G_PA14_68900 and G_PA14_68890 and G_PA14_18600 | -
Salmochelin S4 transport secretion periplasm | H+ [periplasm] + Salmochelin-S4 [periplasm] => H+ [cytosol] + Salmochelin-S4 [extracellular space] | several | - | - | -
Sulfate transport via ABC system (periplasm) | ATP [cytosol] + H2O [cytosol] + Sulfate [periplasm] => ADP [cytosol] + Phosphate [cytosol] + H+ [cytosol] + Sulfate [cytosol] | several | 3.6.3.25 | (G_PA14_03650 and G_PA14_03700 and G_PA14_03680 and G_PA14_03670) or (G_PA14_03650 and G_PA14_03680 and G_PA14_03670 and G_PA14_45110) | -
Thiosulfate transport via ABC system (periplasm) | ATP [cytosol] + H2O [cytosol] + Thiosulfate [periplasm] => ADP [cytosol] + Phosphate [cytosol] + H+ [cytosol] + Thiosulfate [cytosol] | several | 3.6.3.25 | (G_PA14_03650 and G_PA14_03700 and G_PA14_03680 and G_PA14_03670) or (G_PA14_03650 and G_PA14_03680 and G_PA14_03670 and G_PA14_45110) | -
Arsenate reductase | 2 Reduced glutathione + Arsenate => H2O + Oxidized glutathione + Arsenite | cytosol | 1.20.4.1 | G_PA14_51980 | -
Mercury (Hg+2) ABC transporter (periplasm) | ATP [cytosol] + H2O [cytosol] + Hg2+ [cytosol] => ADP [cytosol] + Phosphate [cytosol] + H+ [cytosol] + Hg2+ [periplasm] | several | 3.6.3.3, 3.6.3.5 | G_PA14_16660 | -
Nitrite transport in via proton symport, reversible (periplasm) | H+ [periplasm] + Nitrite [periplasm] <=> H+ [cytosol] + Nitrite [cytosol] | several | - | G_PA14_28170 or G_PA14_41510 | -
Cadmium (Cd+2) ABC transporter (periplasm) | ATP [cytosol] + H2O [cytosol] + Cadmium [cytosol] => ADP [cytosol] + Phosphate [cytosol] + H+ [cytosol] + Cadmium [periplasm] | several | 3.6.3.3, 3.6.3.46, 3.6.3.5 | G_PA14_16660 | -
Cadmium (+2) transport in via permease (no H+) | Cadmium [periplasm] => Cadmium [cytosol] | several | - | - | -
Cobalt transport in via permease (no H+) | Co2+ [periplasm] => Co2+ [cytosol] | several | - | G_PA14_12300 | -
Cobalt (Co+2) ABC transporter (periplasm) | ATP [cytosol] + H2O [cytosol] + Co2+ [cytosol] => ADP [cytosol] + Phosphate [cytosol] + H+ [cytosol] + Co2+ [periplasm] | several | 3.6.3.3, 3.6.3.5 | G_PA14_16660 | -
Potassium transport out via proton antiport (periplasm) | H+ [periplasm] + Potassium [cytosol] => H+ [cytosol] + Potassium [periplasm] | several | - | G_PA14_48700 or G_PA14_66380 or G_PA14_72940 | -
Potassium transport in via proton symport (periplasm) | H+ [periplasm] + Potassium [periplasm] => H+ [cytosol] + Potassium [cytosol] | several | - | G_PA14_52400 or (G_PA14_00170 and G_PA14_40470) or (G_PA14_00170 and G_PA14_40470) or G_PA14_46240 or G_PA14_67630 | -
Manganese (Mn+2) transport out via proton antiport (periplasm) | H+ [periplasm] + Mn2+ [cytosol] => H+ [cytosol] + Mn2+ [periplasm] | several | - | G_PA14_12610 | -
Manganese Mn2 transport via ABC system periplasm | ATP [cytosol] + H2O [cytosol] + Mn2+ [periplasm] => ADP [cytosol] + Phosphate [cytosol] + H+ [cytosol] + Mn2+ [cytosol] | several | 3.6.3.35, 3.6.3.- | G_PA14_33560 and G_PA14_33540 and G_PA14_33550 | -
Nickle (Ni+2) transport out via proton antiport (periplasm) | H+ [periplasm] + Nickel [cytosol] => H+ [cytosol] + Nickel [periplasm] | several | - | G_PA14_12610 | -
Nickel transport via ABC system (uptake, periplasm) | ATP [cytosol] + H2O [cytosol] + Nickel [periplasm] => ADP [cytosol] + Phosphate [cytosol] + H+ [cytosol] + Nickel [cytosol] | several | 3.6.3.24 | - | -
Zinc (Zn+2) ABC transporter, efflux (periplasm) | ATP [cytosol] + H2O [cytosol] + Zinc [cytosol] => ADP [cytosol] + Phosphate [cytosol] + H+ [cytosol] + Zinc [periplasm] | several | 3.6.3.5, 3.6.3.3 | G_PA14_16660 | -
Zinc transport in via permease (no H+) | Zinc [periplasm] => Zinc [cytosol] | several | - | G_PA14_57990 | -
Zinc (Zn+2) transport via ABC system (periplasm) | ATP [cytosol] + H2O [cytosol] + Zinc [periplasm] => ADP [cytosol] + Phosphate [cytosol] + H+ [cytosol] + Zinc [cytosol] | several | 3.6.3.5, 3.6.3.- | (G_PA14_72550 and G_PA14_72590 and G_PA14_72580) or (G_PA14_33560 and G_PA14_33550 and G_PA14_33540) | -

Genes: G_PA14_16660, G_PA14_12300, G_PA14_37790, G_PA14_13170, G_PA14_19560, G_PA14_12610, G_PA14_69300, G_PA14_68900, G_PA14_68890, G_PA14_18600, G_PA14_65750, G_PA14_18670, G_PA14_48700, G_PA14_66380, G_PA14_72940, G_PA14_52460, G_PA14_33560, G_PA14_33540, G_PA14_33550, G_PA14_40390, G_PA14_40410, G_PA14_40420, G_PA14_41000, G_PA14_13620, G_PA14_16030, G_PA14_17010, G_PA14_69795, G_PA_s0001, G_PA14_55770, G_PA14_05870, G_PA14_70830, G_PA14_70810, G_PA14_70850, G_PA14_70860, G_PA14_03650, G_PA14_03700, G_PA14_03680, G_PA14_03670, G_PA14_45110, G_PA14_57990, G_PA14_72550, G_PA14_72590, G_PA14_72580, G_PA14_51980, G_PA14_52400, G_PA14_00170, G_PA14_40470, G_PA14_46240, G_PA14_67630, G_PA14_28170, G_PA14_41510